One subsystem of KBase model GCF_001021045.1, a genome-scale metabolic model of Corynebacterium testudinoris: 20 reactions and 15 genes.
The model file names no subsystems; reactions are grouped by the subsystem or pathway that their identifiers have in BiGG, VMH, KEGG or MetaCyc, so a group may be only a fragment of its pathway.

1. N2-Acetyl-L-ornithine:2-oxoglutarate aminotransferase, EC 2.6.1.11
   2-Oxoglutarate + N-Acetylornithine <-> L-Glutamate + 2-Acetamido-5-oxopentanoate  (cytosol)
   Genes: CTEST_RS06085

2. ATP:L-glutamate 5-phosphotransferase, EC 2.7.2.11
   ATP + L-Glutamate <-> ADP + L-Glutamyl 5-phosphate  (cytosol)
   Genes: CTEST_RS09780

3. L-glutamate-5-semialdehyde:NADP+ 5-oxidoreductase (phosphorylating), EC 1.2.1.41
   NADPH + H+ + L-Glutamyl 5-phosphate -> NADP + Phosphate + L-Glutamate5-semialdehyde  (cytosol)
   Genes: CTEST_RS09770

4. L-glutamate 5-semialdehyde dehydratase (spontaneous)
   L-Glutamate5-semialdehyde -> H2O + H+ + 1-Pyrroline-5-carboxylate  (cytosol)

5. Proline dehydrogenase, EC 1.5.99.8
   FAD + L-Proline <-> FADH2 + 1-Pyrroline-5-carboxylate  (cytosol)
   Genes: CTEST_RS11970

6. L-Proline:NADP+ 5-oxidoreductase, EC 1.5.1.2
   NADP + L-Proline <-> NADPH + 2 H+ + 1-Pyrroline-5-carboxylate  (cytosol)
   Genes: CTEST_RS01605

7. L-Proline:NAD+ 5-oxidoreductase, EC 1.5.1.2
   NAD + L-Proline <-> NADH + 2 H+ + 1-Pyrroline-5-carboxylate  (cytosol)
   Genes: CTEST_RS01605

8. L-Glutamate 5-semialdehyde:NAD+ oxidoreductase, EC 1.2.1.88, 1.5.1.12
   H2O + NAD + L-Glutamate5-semialdehyde -> NADH + L-Glutamate + 2 H+  (cytosol)
   Genes: CTEST_RS11970

9. Acetyl-CoA:L-glutamate N-acetyltransferase, EC 2.3.1.1
   Acetyl-CoA + L-Glutamate -> CoA + H+ + N-Acetyl-L-glutamate  (cytosol)
   Genes: CTEST_RS06075

10. N2-Acetyl-L-ornithine:L-glutamate N-acetyltransferase, EC 2.3.1.35
   L-Glutamate + N-Acetylornithine <-> Ornithine + N-Acetyl-L-glutamate  (cytosol)
   Genes: CTEST_RS06075

11. L-ornithine ammonia-lyase (cyclizing; L-proline-forming), EC 4.3.1.12
   Ornithine -> NH3 + L-Proline  (cytosol)
   Genes: CTEST_RS05615

12. Carbamoyl-phosphate:L-ornithine carbamoyltransferase, EC 2.1.3.3
   Ornithine + Carbamoylphosphate -> Phosphate + H+ + Citrulline  (cytosol)
   Genes: CTEST_RS06090

13. L-ornithine carboxy-lyase (putrescine-forming), EC 4.1.1.17
   Ornithine + H+ -> CO2 + Putrescine  (cytosol)

14. ATP:N-acetyl-L-glutamate 5-phosphotransferase, EC 2.7.2.8
   ATP + N-Acetyl-L-glutamate <-> ADP + n-acetylglutamyl-phosphate  (cytosol)
   Genes: CTEST_RS06080

15. N-acetyl-L-glutamate-5-semialdehyde:NADP+ 5-oxidoreductase (phosphrylating), EC 1.2.1.38
   NADPH + H+ + n-acetylglutamyl-phosphate -> NADP + Phosphate + 2-Acetamido-5-oxopentanoate  (cytosol)
   Genes: CTEST_RS06070

16. 4-Guanidinobutanamide amidohydrolase, EC 3.5.1.4
   H2O + 4-Guanidinobutanamide -> NH3 + 4-Guanidinobutanoate  (cytosol)
   Genes: CTEST_RS11930

17. trans-4-Hydroxy-L-proline:(acceptor) oxidoreductase, EC 1.5.-.-
   FAD + trans-4-Hydroxy-L-proline <-> FADH2 + 3-Hydroxy-L-1-pyrroline-5-carboxylate  (cytosol)
   Genes: CTEST_RS11970

18. 4-Aminobutyraldehyde:NAD+ oxidoreductase, EC 1.2.1.3
   H2O + NADP + 4-Aminobutanal -> NADPH + 2 H+ + GABA  (cytosol)
   Genes: CTEST_RS00900 and CTEST_RS00355 and CTEST_RS11945

19. 4-aminobutanal:NAD+ 1-oxidoreductase, EC 1.2.1.-, 1.2.1.19, 1.2.1.3
   H2O + NAD + 4-Aminobutanal -> NADH + 2 H+ + GABA  (cytosol)
   Genes: CTEST_RS00900 and CTEST_RS00355 and CTEST_RS11945

20. Urea-1-carboxylate amidohydrolase, EC 3.5.1.54
   H2O + 3 H+ + Allophanate -> 2 CO2 + 2 NH3  (cytosol)
   Genes: CTEST_RS02480

Subsystem: Arginine and proline metabolism